Nucleotide salvage pathway in Enterococcus faecalis 19116
Subsystem of AGORA2 Enterococcus faecalis 19116, a genome-scale metabolic model of Enterococcus faecalis 19116, version 2.01. It holds 4 reactions and 5 genes.

1. Adenine Phosphoribosyltransferase (ADPT), EC 2.4.2.7, 2.4.2.8
   Adenine + 5-Phospho-alpha-D-ribose 1-diphosphate -> AMP + Diphosphate  (cytosol)
   Genes: Q9K_RS03490 or Q9K_RS03710

2. Guanine Phosphoribosyltransferase (GUAPRT), EC 2.4.2.22, 2.4.2.7, 2.4.2.8
   Guanine + 5-Phospho-alpha-D-ribose 1-diphosphate -> GMP + Diphosphate  (cytosol)
   Genes: Q9K_RS13970

3. Hypoxanthine Phosphoribosyltransferase (Hypoxanthine) (HXPRT), EC 2.4.2.8
   Hypoxanthine + 5-Phospho-alpha-D-ribose 1-diphosphate -> IMP + Diphosphate  (cytosol)
   Genes: Q9K_RS13970

4. uracil phosphoribosyltransferase (UPPRT), EC 2.4.2.9
   5-Phospho-alpha-D-ribose 1-diphosphate + uracil -> Diphosphate + UMP  (cytosol)
   Genes: (Q9K_RS06890 or Q9K_RS03870) and Q9K_RS03870

Genes: Q9K_RS03490, Q9K_RS03710, Q9K_RS13970, Q9K_RS06890, Q9K_RS03870